Pathway: Porphyrin metabolism - Brucella suis ZW043
KEGG pathway bsw00860
Organism: Brucella suis ZW043 (Prokaryotes > Bacteria > Alphaproteobacteria > Brucella)
Genes are placed on KEGG's reference pathway by orthology. The organism may not use every step.
Class: Metabolism > Metabolism of cofactors and vitamins

## Cobalamin biosynthesis, anaerobic, uroporphyrinogen III => sirohydrochlorin => cobyrinate a,c-diamide (module M00924, partly present)
(1) Uroporphyrinogen III => Precorrin 2. 2 S-Adenosyl-L-methionine + Uroporphyrinogen III <=> 2 S-Adenosyl-L-homocysteine + Precorrin 2 (R03194, EC 2.1.1.107). Catalysed by uroporphyrin-III C-methyltransferase / precorrin-2 dehydrogenase / sirohydrochlorin ferrochelatase: IY71_01015; uroporphyrin-III C-methyltransferase: IY71_06420.
(2) Precorrin 2 => Sirohydrochlorin. Precorrin 2 + NAD+ <=> Sirohydrochlorin + NADH + H+ (R03947, EC 1.3.1.76). Catalysed by uroporphyrin-III C-methyltransferase / precorrin-2 dehydrogenase / sirohydrochlorin ferrochelatase: IY71_01015.
(3) Sirohydrochlorin => Cobalt-sirohydrochlorin. Reaction R05807. No gene is listed for this step.
(4) Cobalt-sirohydrochlorin => Cobalt-factor III. Cobalt-sirohydrochlorin + S-Adenosyl-L-methionine <=> Cobalt-factor III + S-Adenosyl-L-homocysteine (R05808, EC 2.1.1.151). Catalysed by precorrin-2/cobalt-factor-2 C20-methyltransferase: IY71_06375.
(5) Cobalt-factor III => Cobalt-precorrin 4. S-Adenosyl-L-methionine + Cobalt-factor III + Reduced acceptor <=> S-Adenosyl-L-homocysteine + Cobalt-precorrin 4 + Acceptor (R11580, EC 2.1.1.272). Catalysed by precorrin-3B C17-methyltransferase / cobalt-factor III methyltransferase: IY71_06440; cobalt-precorrin 5A hydrolase / cobalt-factor III methyltransferase / precorrin-3B C17-methyltransferase: IY71_06380.
(6) Cobalt-precorrin 4 => Cobalt-precorrin 5A. Cobalt-precorrin 4 + S-Adenosyl-L-methionine <=> Cobalt-precorrin 5A + S-Adenosyl-L-homocysteine (R05810, EC 2.1.1.271). Catalysed by precorrin-4/cobalt-precorrin-4 C11-methyltransferase: IY71_06435.
(7) Cobalt-precorrin 5A => Cobalt-precorrin 5B. Cobalt-precorrin 5A + H2O <=> Cobalt-precorrin 5B + Acetaldehyde (R07772, EC 3.7.1.12). Catalysed by cobalt-precorrin 5A hydrolase / cobalt-factor III methyltransferase / precorrin-3B C17-methyltransferase: IY71_06380.
(8) Cobalt-precorrin 5B => Cobalt-precorrin 6. Cobalt-precorrin 5B + S-Adenosyl-L-methionine <=> Cobalt-precorrin 6 + S-Adenosyl-L-homocysteine (R07773, EC 2.1.1.195). Catalysed by cobalt-precorrin-5B (C1)-methyltransferase: IY71_06425.
(9) Cobalt-precorrin 6 => Cobalt-dihydro-precorrin 6. Cobalt-precorrin 6 + NADH + H+ <=> Cobalt-dihydro-precorrin 6 + NAD+ (R05812, EC 1.3.1.106). Catalysed by precorrin-6A/cobalt-precorrin-6A reductase: IY71_06430.
(10) Cobalt-dihydro-precorrin 6 => Cobalt-precorrin 7. Cobalt-dihydro-precorrin 6 + S-Adenosyl-L-methionine <=> Cobalt-precorrin 7 + S-Adenosyl-L-homocysteine + CO2 (R07774, EC 2.1.1.196). Catalysed by precorrin-6B C5,15-methyltransferase / cobalt-precorrin-6B C5,C15-methyltransferase: IY71_06360.
(11) Cobalt-precorrin 7 => Cobalt-precorrin 8. Cobalt-precorrin 7 + S-Adenosyl-L-methionine <=> Cobalt-precorrin 8 + S-Adenosyl-L-homocysteine (R07775, EC 2.1.1.289). Catalysed by precorrin-6B C5,15-methyltransferase / cobalt-precorrin-6B C5,C15-methyltransferase: IY71_06360.
(12) Cobalt-precorrin 8 <=> Cobyrinate (R05814, EC 5.4.99.60). Catalysed by precorrin-8X/cobalt-precorrin-8 methylmutase: IY71_06370.
(13) Cobyrinate => Cob(II)yrinate a,c diamide. Cobyrinate + 2 L-Glutamine + 2 ATP + 2 H2O <=> Cob(II)yrinate a,c diamide + 2 L-Glutamate + 2 ADP + 2 Orthophosphate (R05815, EC 6.3.5.11). Catalysed by cobyrinic acid a,c-diamide synthase: IY71_06415.

## Heme biosynthesis, plants and bacteria, glutamate => heme (module M00121, partly present)
(1) L-Glutamate => L-Glutamyl-tRNA(Glu). tRNA(Glu) + L-Glutamate + ATP <=> L-Glutamyl-tRNA(Glu) + Diphosphate + AMP (R05578, EC 6.1.1.17). Catalysed by glutamyl-tRNA synthetase: IY71_05695, IY71_05045.
(2) L-Glutamyl-tRNA(Glu) => (S)-4-Amino-5-oxopentanoate. Reaction R04109. No gene is listed for this step.
(3) (S)-4-Amino-5-oxopentanoate => 5-Aminolevulinate. 5-Aminolevulinate <=> (S)-4-Amino-5-oxopentanoate (R02272, EC 5.4.3.8). Catalysed by glutamate-1-semialdehyde 2,1-aminomutase: IY71_07935, IY71_13250, IY71_16525.
(4) 5-Aminolevulinate => Porphobilinogen. 2 5-Aminolevulinate <=> Porphobilinogen + 2 H2O (R00036, EC 4.2.1.24). Catalysed by porphobilinogen synthase: IY71_03805.
(5) Porphobilinogen => Hydroxymethylbilane. 4 Porphobilinogen + H2O <=> Hydroxymethylbilane + 4 Ammonia (R00084, EC 2.5.1.61). Catalysed by hydroxymethylbilane synthase: IY71_09255.
(6) Hydroxymethylbilane => Uroporphyrinogen III. Hydroxymethylbilane <=> Uroporphyrinogen III + H2O (R03165, EC 4.2.1.75). Catalysed by uroporphyrinogen-III synthase: IY71_09250.
(7) Uroporphyrinogen III => Coproporphyrinogen III. Uroporphyrinogen III <=> Coproporphyrinogen III + 4 CO2 (R03197, EC 4.1.1.37). Catalysed by uroporphyrinogen decarboxylase: IY71_10435.
(8) Coproporphyrinogen III => Protoporphyrinogen IX. Coproporphyrinogen III + Oxygen <=> Protoporphyrinogen IX + 2 CO2 + 2 H2O (R03220, EC 1.3.3.3). Catalysed by coproporphyrinogen III oxidase: IY71_07600. Alternatively: Coproporphyrinogen III + 2 S-Adenosyl-L-methionine <=> Protoporphyrinogen IX + 2 CO2 + 2 L-Methionine + 2 5'-Deoxyadenosine (R06895, EC 1.3.98.3). Catalysed by oxygen-independent coproporphyrinogen III oxidase: IY71_17005, IY71_03320.
(9) Protoporphyrinogen IX => Protoporphyrin. Protoporphyrinogen IX + 3 Acceptor <=> Protoporphyrin + 3 Reduced acceptor (R12605, EC 1.3.99.-). Catalysed by protoporphyrinogen IX oxidase: IY71_10430.
(10) Protoporphyrin => Heme. Protoporphyrin + Fe2+ <=> Heme + 2 H+ (R00310, EC 4.98.1.1). Catalysed by protoporphyrin/coproporphyrin ferrochelatase: hemH (IY71_11485).

## Cobalamin biosynthesis, aerobic, uroporphyrinogen III => precorrin 2 => cobyrinate a,c-diamide (module M00925, partly present)
(1) Uroporphyrinogen III => Precorrin 2. Reaction R03194 (IY71_01015, IY71_06420), as in step 1 of module M00924.
(2) Precorrin 2 => Precorrin 3A. S-Adenosyl-L-methionine + Precorrin 2 <=> S-Adenosyl-L-homocysteine + Precorrin 3A + H+ (R03948, EC 2.1.1.130). Catalysed by precorrin-2/cobalt-factor-2 C20-methyltransferase: IY71_06375.
(3) Precorrin 3A => Precorrin 3B. Precorrin 3A + Oxygen + NADH + H+ <=> Precorrin 3B + NAD+ + H2O (R05217, EC 1.14.13.83). Catalysed by precorrin-3B synthase: IY71_06365.
(4) Precorrin 3B => Precorrin 4. S-Adenosyl-L-methionine + Precorrin 3B <=> S-Adenosyl-L-homocysteine + Precorrin 4 (R05180, EC 2.1.1.131). Catalysed by precorrin-3B C17-methyltransferase / cobalt-factor III methyltransferase: IY71_06440; cobalt-precorrin 5A hydrolase / cobalt-factor III methyltransferase / precorrin-3B C17-methyltransferase: IY71_06380.
(5) Precorrin 4 => Precorrin 5. S-Adenosyl-L-methionine + Precorrin 4 <=> S-Adenosyl-L-homocysteine + Precorrin 5 (R05181, EC 2.1.1.133). Catalysed by precorrin-4/cobalt-precorrin-4 C11-methyltransferase: IY71_06435.
(6) Precorrin 5 => Precorrin 6X. Reaction R05219. No gene is listed for this step.
(7) Precorrin 6X => Precorrin 6Y. Precorrin 6Y + NADP+ <=> Precorrin 6X + NADPH + H+ (R05150, EC 1.3.1.54). Catalysed by precorrin-6A/cobalt-precorrin-6A reductase: IY71_06430.
(8) Precorrin 6Y => Precorrin 8X. 2 S-Adenosyl-L-methionine + Precorrin 6Y <=> 2 S-Adenosyl-L-homocysteine + Precorrin 8X + CO2 (R05149, EC 2.1.1.132). Catalysed by precorrin-6B C5,15-methyltransferase / cobalt-precorrin-6B C5,C15-methyltransferase: IY71_06360.
(9) Precorrin 8X <=> Hydrogenobyrinate (R05177, EC 5.4.99.61). Catalysed by precorrin-8X/cobalt-precorrin-8 methylmutase: IY71_06370.
(10) Hydrogenobyrinate => Hydrogenobyrinate a,c diamide. Hydrogenobyrinate + 2 L-Glutamine + 2 ATP + 2 H2O <=> Hydrogenobyrinate a,c diamide + 2 Orthophosphate + 2 L-Glutamate + 2 ADP (R05224, EC 6.3.5.9). Catalysed by cobyrinic acid a,c-diamide synthase: IY71_06415.
(11) Hydrogenobyrinate a,c diamide => Cob(II)yrinate a,c diamide. Hydrogenobyrinate a,c diamide + Cobalt ion + ATP + H2O <=> Cob(II)yrinate a,c diamide + Orthophosphate + ADP + H+ (R05227, EC 6.6.1.2). Catalysed by cobaltochelatase CobN: IY71_06465; cobaltochelatase CobS: IY71_10225; cobaltochelatase CobT: IY71_10220.

## Cobalamin biosynthesis, cobyrinate a,c-diamide => cobalamin (module M00122, partly present)
(1) Cob(II)yrinate a,c diamide => Adenosyl cobyrinate a,c diamide. 2 ATP + 2 Cob(II)yrinate a,c diamide + [Reduced NADPH---hemoprotein reductase] <=> 2 Triphosphate + 2 Adenosyl cobyrinate a,c diamide + [Oxidized NADPH---hemoprotein reductase] (R12184, EC 2.5.1.17). Catalysed by cob(I)alamin adenosyltransferase: IY71_09685; cob(I)alamin adenosyltransferase: IY71_06460.
(2) Adenosyl cobyrinate a,c diamide => Adenosyl cobyrinate hexaamide. Adenosyl cobyrinate a,c diamide + 4 L-Glutamine + 4 ATP + 4 H2O <=> Adenosyl cobyrinate hexaamide + 4 L-Glutamate + 4 Orthophosphate + 4 ADP (R05225, EC 6.3.5.10). Catalysed by adenosylcobyric acid synthase: IY71_06490.
(3) Adenosyl cobyrinate hexaamide => Adenosyl cobinamide. ATP + Adenosyl cobyrinate hexaamide + (R)-1-Aminopropan-2-ol <=> ADP + Orthophosphate + Adenosyl cobinamide (R07302, EC 6.3.1.10). Catalysed by cobalamin biosynthesis protein CobC: IY71_06410; adenosylcobinamide-phosphate synthase: IY71_06405.
(4) Adenosyl cobinamide => Adenosyl cobinamide phosphate. Adenosyl cobinamide + ATP <=> Adenosyl cobinamide phosphate + ADP (R05221, EC 2.7.1.156). Catalysed by adenosylcobinamide kinase / adenosylcobinamide-phosphate guanylyltransferase: IY71_06475. Alternatively: Adenosyl cobinamide + GTP <=> Adenosyl cobinamide phosphate + GDP (R06558, EC 2.7.1.156). Catalysed by adenosylcobinamide kinase / adenosylcobinamide-phosphate guanylyltransferase: IY71_06475.
  Alternative to steps 3-4: Adenosyl cobyrinate hexaamide => Adenosyl cobinamide phosphate. Adenosyl cobyrinate hexaamide + D-1-Aminopropan-2-ol O-phosphate + ATP <=> Adenosyl cobinamide phosphate + ADP + Orthophosphate (R06529, EC 6.3.1.10). Catalysed by cobalamin biosynthesis protein CobC: IY71_06410; adenosylcobinamide-phosphate synthase: IY71_06405.
(5) Adenosyl cobinamide phosphate => Adenosine-GDP-cobinamide. Adenosyl cobinamide phosphate + GTP <=> Adenosine-GDP-cobinamide + Diphosphate (R05222, EC 2.7.7.62). Catalysed by adenosylcobinamide kinase / adenosylcobinamide-phosphate guanylyltransferase: IY71_06475.
(6) New starting compound: Dimethylbenzimidazole => N1-(5-Phospho-alpha-D-ribosyl)-5,6-dimethylbenzimidazole. Nicotinate D-ribonucleotide + Dimethylbenzimidazole <=> Nicotinate + N1-(5-Phospho-alpha-D-ribosyl)-5,6-dimethylbenzimidazole + H+ (R04148, EC 2.4.2.21). Catalysed by nicotinate-nucleotide--dimethylbenzimidazole phosphoribosyltransferase: IY71_04325.
(7) N1-(5-Phospho-alpha-D-ribosyl)-5,6-dimethylbenzimidazole => alpha-Ribazole. Reaction R04594. No gene is listed for this step.
(8) Adenosine-GDP-cobinamide + alpha-Ribazole => Cobamide coenzyme. Cobamide coenzyme + GMP <=> Adenosine-GDP-cobinamide + alpha-Ribazole (R05223, EC 2.7.8.26). Catalysed by adenosylcobinamide-GDP ribazoletransferase: IY71_04320.

## Further reactions
  Coproporphyrin III => Fe-coproporphyrin III. Fe-coproporphyrin III + 2 H+ <=> Coproporphyrin III + Fe2+ (R11329, EC 4.99.1.9). Catalysed by protoporphyrin/coproporphyrin ferrochelatase: hemH.
  Glycine => 5-Aminolevulinate. Succinyl-CoA + Glycine <=> 5-Aminolevulinate + CoA + CO2 (R00830, EC 2.3.1.37). Catalysed by 5-aminolevulinate synthase: IY71_01700.
  Sirohydrochlorin => Siroheme. Siroheme + 2 H+ <=> Fe2+ + Sirohydrochlorin (R02864, EC 4.99.1.4). Catalysed by uroporphyrin-III C-methyltransferase / precorrin-2 dehydrogenase / sirohydrochlorin ferrochelatase: IY71_01015.
  Cob(II)yrinate a,c diamide => Cob(I)yrinate a,c diamide. 2 Cob(II)yrinate a,c diamide + Reduced FMN <=> 2 Cob(I)yrinate a,c diamide + FMN + 2 H+ (R05218, EC 1.16.8.-). Catalysed by cob(II)yrinic acid a,c-diamide reductase: IY71_06395.
  Cob(I)yrinate a,c diamide => Adenosyl cobyrinate a,c diamide. Cob(I)yrinate a,c diamide + ATP <=> Adenosyl cobyrinate a,c diamide + Triphosphate (R05220, EC 2.5.1.17). Catalysed by cob(I)alamin adenosyltransferase: IY71_09685; cob(I)alamin adenosyltransferase: IY71_06460.
  Uroporphyrinogen I => Coproporphyrinogen I. Uroporphyrinogen I <=> Coproporphyrinogen I + 4 CO2 (R04972, EC 4.1.1.37). Catalysed by uroporphyrinogen decarboxylase: IY71_10435.
  Fe2+ => Fe3+. Oxygen + 4 Fe2+ + 4 H+ <=> 4 Fe3+ + 2 H2O (R00078, EC 1.16.3.1). Catalysed by bacterioferritin: IY71_00780, IY71_13890.
  Heme => Heme O. Heme + H2O + trans,trans-Farnesyl diphosphate <=> Heme O + Diphosphate (R07411, EC 2.5.1.141). Catalysed by heme o synthase: IY71_02390.
  Heme O => Heme A. Heme O + H2O + 2 Acceptor <=> Heme A + 2 Reduced acceptor (R07412, EC 1.17.99.9). Catalysed by heme a synthase: IY71_03935.
  Cob(I)alamin => Cobamide coenzyme. ATP + Cob(I)alamin <=> Triphosphate + Cobamide coenzyme (R01492, EC 2.5.1.17). Catalysed by cob(I)alamin adenosyltransferase: IY71_09685; cob(I)alamin adenosyltransferase: IY71_06460.
  Cobinamide => Adenosyl cobinamide. ATP + Cobinamide <=> Triphosphate + Adenosyl cobinamide (R07268, EC 2.5.1.17). Catalysed by cob(I)alamin adenosyltransferase: IY71_09685; cob(I)alamin adenosyltransferase: IY71_06460.
